2026093.4 (emmamglass/bacterialvaginosis_interactions): Selenocompound metabolism
Organism: Bifidobacteriaceae bacterium NR016
4 reactions and 12 genes.
The model file names no subsystems; reactions are grouped by the subsystem or pathway that their identifiers have in BiGG, VMH, KEGG or MetaCyc, so a group may be only a fragment of its pathway.
Identifiers like pmob:HG718_01310 are KEGG genes, often of other species, which seem to stand in for this genome's matching genes.

1. ATP:selenate adenylyltransferase (rxn23129_c), EC 2.7.7.4
   Selenate + ATP <=> PPi + Adenylylselenate  (cytosol)
   Genes: pmob:HG718_01310 or rpe:RPE_1761 or pcay:FRD00_13355 or chn:A605_12790 or nio:NITINOP_1277 or rpd:RPD_1153

2. Hydrogen selenide:NADP+ oxidoreductase (rxn32752_c), EC 1.8.1.-, 1.8.1.9
   Selenite + 3 NADPH + 4 H+ <=> Selenide + 3 H2O + 3 NADP  (cytosol)
   Genes: myv:G155_14230 or ffa:FFWV33_10370 or sfu:Sfum_3874 or gva:HMPREF0424_0054

3. methaneselenol:NADP+ oxidoreductase (rxn16213_c), EC 1.8.1.9
   Methylselenic acid + 2 NADPH + 3 H+ <=> Methaneselenol + 2 H2O + 2 NADP  (cytosol)
   Genes: myv:G155_14230 or ffa:FFWV33_10370 or sfu:Sfum_3874 or gva:HMPREF0424_0054

4. 5-methyltetrahydropteroyltri-L-glutamate:L-selenohomocysteine Se-methyltransferase (rxn16206_c), EC 2.1.1.13, 2.1.1.14
   5-Methyltetrahydropteroyltri-L-glutamate + Selenohomocysteine <=> Tetrahydropteroyltri-L-glutamate + Selenomethionine  (cytosol)
   Genes: daa:AKL17_2636 or gva:HMPREF0424_0934